Protein assembly in an organism or community that the file does not name
Subsystem of workspaceTestingODEs20thAug (franciscozorrilla/Chalmers-iGEM2018), a genome-scale metabolic model of an organism or community that the file does not name. It holds 6 reactions.

reaction | equation | compartment | EC | gene rule | PMID
HMR_5151 | 1827 ATP + 13 glycyl-tRNA(gly) + 2436 H2O + 63 L-alanyl-tRNA(ala) + 27 L-arginyl-tRNA(arg) + 17 L-asparaginyl-tRNA(asn) + 36 L-aspartyl-tRNA(asp) + 35 L-cysteinyl-tRNA(cys) + 20 L-glutaminyl-tRNA(gln) + 62 L-glutamyl-tRNA(glu) + 16 L-histidyl-tRNA(his) + 9 L-isoleucyl-tRNA(ile) + 64 L-leucyl-tRNA(leu) + 60 L-lysyl-tRNA(lys) + 7 L-methionyl-tRNA(met) + 35 L-phenylalanyl-tRNA(phe) + 24 L-prolyl-tRNA(pro) + 28 L-seryl-tRNA(ser) + 29 L-threonyl-tRNA(thr) + 2 L-tryptophanyl-tRNA(trp) + 19 L-tyrosyl-tRNA(tyr) + 43 L-valyl-tRNA(val) <=> 1827 ADP + albumin + 1827 Pi + 63 tRNA(ala) + 27 tRNA(arg) + 17 tRNA(asn) + 36 tRNA(asp) + 35 tRNA(cys) + 20 tRNA(gln) + 62 tRNA(glu) + 13 tRNA(gly) + 16 tRNA(his) + 9 tRNA(ile) + 64 tRNA(leu) + 60 tRNA(lys) + 7 tRNA(met) + 35 tRNA(phe) + 24 tRNA(pro) + 28 tRNA(ser) + 29 tRNA(thr) + 2 tRNA(trp) + 19 tRNA(tyr) + 43 tRNA(val) | cytosol | - | - | -
HMR_5166 | 801 ATP + 11 glycyl-tRNA(gly) + 1068 H2O + 23 L-alanyl-tRNA(ala) + 17 L-arginyl-tRNA(arg) + 5 L-asparaginyl-tRNA(asn) + 16 L-aspartyl-tRNA(asp) + 19 L-glutaminyl-tRNA(gln) + 30 L-glutamyl-tRNA(glu) + 6 L-histidyl-tRNA(his) + 41 L-leucyl-tRNA(leu) + 22 L-lysyl-tRNA(lys) + 4 L-methionyl-tRNA(met) + 8 L-phenylalanyl-tRNA(phe) + 10 L-prolyl-tRNA(pro) + 16 L-seryl-tRNA(ser) + 12 L-threonyl-tRNA(thr) + 5 L-tryptophanyl-tRNA(trp) + 7 L-tyrosyl-tRNA(tyr) + 15 L-valyl-tRNA(val) <=> 801 ADP + apoA1 + 801 Pi + 23 tRNA(ala) + 17 tRNA(arg) + 5 tRNA(asn) + 16 tRNA(asp) + 19 tRNA(gln) + 30 tRNA(glu) + 11 tRNA(gly) + 6 tRNA(his) + 41 tRNA(leu) + 22 tRNA(lys) + 4 tRNA(met) + 8 tRNA(phe) + 10 tRNA(pro) + 16 tRNA(ser) + 12 tRNA(thr) + 5 tRNA(trp) + 7 tRNA(tyr) + 15 tRNA(val) | cytosol | 3.4.24.19 | - | -
HMR_5169 | 855 ATP + 21 glycyl-tRNA(gly) + 1140 H2O + 21 L-alanyl-tRNA(ala) + 20 L-arginyl-tRNA(arg) + 11 L-asparaginyl-tRNA(asn) + 10 L-aspartyl-tRNA(asp) + 5 L-cysteinyl-tRNA(cys) + 17 L-glutaminyl-tRNA(gln) + 22 L-glutamyl-tRNA(glu) + 6 L-histidyl-tRNA(his) + 10 L-isoleucyl-tRNA(ile) + 31 L-leucyl-tRNA(leu) + 19 L-lysyl-tRNA(lys) + 12 L-methionyl-tRNA(met) + 6 L-phenylalanyl-tRNA(phe) + 12 L-prolyl-tRNA(pro) + 20 L-seryl-tRNA(ser) + 12 L-threonyl-tRNA(thr) + 5 L-tryptophanyl-tRNA(trp) + 4 L-tyrosyl-tRNA(tyr) + 21 L-valyl-tRNA(val) <=> 855 ADP + 855 Pi + STAR + 21 tRNA(ala) + 20 tRNA(arg) + 11 tRNA(asn) + 10 tRNA(asp) + 5 tRNA(cys) + 17 tRNA(gln) + 22 tRNA(glu) + 21 tRNA(gly) + 6 tRNA(his) + 10 tRNA(ile) + 31 tRNA(leu) + 19 tRNA(lys) + 12 tRNA(met) + 6 tRNA(phe) + 12 tRNA(pro) + 20 tRNA(ser) + 12 tRNA(thr) + 5 tRNA(trp) + 4 tRNA(tyr) + 21 tRNA(val) | cytosol | - | - | -
HMR_5170 | 579 ATP + 13 glycyl-tRNA(gly) + 772 H2O + 10 L-alanyl-tRNA(ala) + 4 L-arginyl-tRNA(arg) + 3 L-asparaginyl-tRNA(asn) + 9 L-aspartyl-tRNA(asp) + 8 L-cysteinyl-tRNA(cys) + 4 L-glutaminyl-tRNA(gln) + 11 L-glutamyl-tRNA(glu) + 3 L-histidyl-tRNA(his) + 12 L-isoleucyl-tRNA(ile) + 28 L-leucyl-tRNA(leu) + 11 L-lysyl-tRNA(lys) + 4 L-methionyl-tRNA(met) + 5 L-phenylalanyl-tRNA(phe) + 19 L-prolyl-tRNA(pro) + 20 L-seryl-tRNA(ser) + 10 L-threonyl-tRNA(thr) + 3 L-tryptophanyl-tRNA(trp) + 4 L-tyrosyl-tRNA(tyr) + 12 L-valyl-tRNA(val) <=> 579 ADP + GM2A + 579 Pi + 10 tRNA(ala) + 4 tRNA(arg) + 3 tRNA(asn) + 9 tRNA(asp) + 8 tRNA(cys) + 4 tRNA(gln) + 11 tRNA(glu) + 13 tRNA(gly) + 3 tRNA(his) + 12 tRNA(ile) + 28 tRNA(leu) + 11 tRNA(lys) + 4 tRNA(met) + 5 tRNA(phe) + 19 tRNA(pro) + 20 tRNA(ser) + 10 tRNA(thr) + 3 tRNA(trp) + 4 tRNA(tyr) + 12 tRNA(val) | cytosol | - | - | -
HMR_5171 | 975 ATP + 28 glycyl-tRNA(gly) + 1300 H2O + 38 L-alanyl-tRNA(ala) + 23 L-arginyl-tRNA(arg) + 5 L-asparaginyl-tRNA(asn) + 14 L-aspartyl-tRNA(asp) + 6 L-cysteinyl-tRNA(cys) + 7 L-glutaminyl-tRNA(gln) + 15 L-glutamyl-tRNA(glu) + 10 L-histidyl-tRNA(his) + 6 L-isoleucyl-tRNA(ile) + 37 L-leucyl-tRNA(leu) + 14 L-lysyl-tRNA(lys) + 14 L-methionyl-tRNA(met) + 10 L-phenylalanyl-tRNA(phe) + 26 L-prolyl-tRNA(pro) + 25 L-seryl-tRNA(ser) + 10 L-threonyl-tRNA(thr) + 3 L-tryptophanyl-tRNA(trp) + 14 L-tyrosyl-tRNA(tyr) + 20 L-valyl-tRNA(val) <=> 975 ADP + apocytochrome-C + 975 Pi + 38 tRNA(ala) + 23 tRNA(arg) + 5 tRNA(asn) + 14 tRNA(asp) + 6 tRNA(cys) + 7 tRNA(gln) + 15 tRNA(glu) + 28 tRNA(gly) + 10 tRNA(his) + 6 tRNA(ile) + 37 tRNA(leu) + 14 tRNA(lys) + 14 tRNA(met) + 10 tRNA(phe) + 26 tRNA(pro) + 25 tRNA(ser) + 10 tRNA(thr) + 3 tRNA(trp) + 14 tRNA(tyr) + 20 tRNA(val) | cytosol | - | - | -
HMR_5172 | 1050 ATP + 18 glycyl-tRNA(gly) + 1400 H2O + 22 L-alanyl-tRNA(ala) + 12 L-arginyl-tRNA(arg) + 12 L-asparaginyl-tRNA(asn) + 26 L-aspartyl-tRNA(asp) + 6 L-cysteinyl-tRNA(cys) + 14 L-glutaminyl-tRNA(gln) + 15 L-glutamyl-tRNA(glu) + 9 L-histidyl-tRNA(his) + 12 L-isoleucyl-tRNA(ile) + 39 L-leucyl-tRNA(leu) + 18 L-lysyl-tRNA(lys) + 8 L-methionyl-tRNA(met) + 20 L-phenylalanyl-tRNA(phe) + 15 L-prolyl-tRNA(pro) + 31 L-seryl-tRNA(ser) + 25 L-threonyl-tRNA(thr) + 7 L-tryptophanyl-tRNA(trp) + 13 L-tyrosyl-tRNA(tyr) + 28 L-valyl-tRNA(val) <=> 1050 ADP + glycogenin + 1050 Pi + 22 tRNA(ala) + 12 tRNA(arg) + 12 tRNA(asn) + 26 tRNA(asp) + 6 tRNA(cys) + 14 tRNA(gln) + 15 tRNA(glu) + 18 tRNA(gly) + 9 tRNA(his) + 12 tRNA(ile) + 39 tRNA(leu) + 18 tRNA(lys) + 8 tRNA(met) + 20 tRNA(phe) + 15 tRNA(pro) + 31 tRNA(ser) + 25 tRNA(thr) + 7 tRNA(trp) + 13 tRNA(tyr) + 28 tRNA(val) | cytosol | - | - | -